Cardiolipin Biosynthesis CL(10:0/13:0/14:0/i-18:0) (SMP0598844)

Organism: Rattus norvegicus
Category: Metabolite Pathway / Metabolic
Propagated by homology from SMP0177010

Description:
Cardiolipin (CL) is an important component of the inner mitochondrial membrane where it constitutes about 20% of the total lipid composition. It is essential for the optimal function of numerous enzymes that are involved in mitochondrial energy metabolism (Wikipedia). Cardiolipin biosynthesis occurs mainly in the mitochondria, but there also exists an alternative synthesis route for CDP-diacylglycerol that takes place in the endoplasmic reticulum. This second route may supplement this pathway. All membrane-localized enzymes are coloured dark green in the image. First, dihydroxyacetone phosphate (or glycerone phosphate) from glycolysis is used by the cytosolic enzyme glycerol-3-phosphate dehydrogenase [NAD(+)] to synthesize sn-glycerol 3-phosphate. Second, the mitochondrial outer membrane enzyme glycerol-3-phosphate acyltransferase esterifies an acyl-group to the sn-1 position of sn-glycerol 3-phosphate to form 1-acyl-sn-glycerol 3-phosphate (lysophosphatidic acid or LPA). Third, the enzyme 1-acyl-sn-glycerol-3-phosphate acyltransferase converts LPA into phosphatidic acid (PA or 1,2-diacyl-sn-glycerol 3-phosphate) by esterifying an acyl-group to the sn-2 position of the glycerol backbone. PA is then transferred to the inner mitochondrial membrane to continue cardiolipin synthesis. Fourth, magnesium-dependent phosphatidate cytidylyltransferase catalyzes the conversion of PA into CDP-diacylglycerol. Fifth, CDP-diacylglycerol--glycerol-3-phosphate 3-phosphatidyltransferase synthesizes phosphatidylglycerophosphate (PGP). Sixth, phosphatidylglycerophosphatase and protein-tyrosine phosphatase dephosphorylates PGP to form phosphatidylglycerol (PG). Last, cardiolipin synthase catalyzes the synthesis of cardiolipin by transferring a phosphatidyl group from a second CDP-diacylglycerol to PG. It requires a divalent metal cation cofactor.

References:
PMID 15057822, PMID 22673903, PMID 15489334, PMID 15632090